Methionine and cysteine metabolism in Staphylococcus aureus B40723
Subsystem of AGORA2 Staphylococcus aureus B40723, a genome-scale metabolic model of Staphylococcus aureus B40723, version 2.01. It holds 19 reactions and 20 genes.

1. Methyltransferase, EC 2.1.1.-
   5 Methyltetrahydropteroyltri L glutamate + S-Adenosyl-L-homocysteine + H+ <-> S-Adenosyl-L-methionine + Tetrahydropteroyltri L glutamate  (cytosol)
   Genes: U1G_RS05545
   MetaNetX MNXR29256

2. S-adenosylhomocysteine nucleosidase reversible, EC 3.2.2.9
   S-Adenosyl-L-homocysteine + H2O <-> Adenine + S-Ribosyl-L-homocysteine  (cytosol)
   Genes: U1G_RS16080 and U1G_RS16080
   MetaNetX MNXR579

3. S-ribosylhomocysteine cleavage enzyme, EC 4.4.1.21
   S-Ribosyl-L-homocysteine -> 4,5-dihydroxy-2,3-pentanedione + L-homocysteine  (cytosol)
   Genes: U1G_RS07355
   MetaNetX MNXR4623

4. Cystathionine Beta-Synthase, EC 4.2.1.22
   L-homocysteine + L-serine -> L-cystathionine + H2O  (cytosol)
   Genes: 1157037.3.374_8.peg or 1157037.3.448_5.peg
   Rhea 10115; KEGG R01290; MetaNetX MNXR97019

5. Cystathionine G-Lyase, EC 4.4.1.1
   L-cystathionine + H2O -> 2-Oxobutanoate + L-cysteine + Ammonium  (cytosol)
   Genes: U1G_RS05925
   Rhea 14008; KEGG R01001; MetaNetX MNXR97012

6. O-succinylhomoserine lyase (elimination), reversible, EC 4.2.99.9
   H2O + O-Succinyl-L-homoserine <-> 2-Oxobutanoate + H+ + Ammonium + Succinate  (cytosol)
   Genes: U1G_RS05560
   MetaNetX MNXR84197

7. O-succinylhomoserine lyase reversible, EC 4.2.99.9
   L-cysteine + O-Succinyl-L-homoserine <-> L-cystathionine + H+ + Succinate  (cytosol)
   Genes: U1G_RS05560
   MetaNetX MNXR15065

8. cystathionine b-lyase, EC 4.4.1.8
   L-cystathionine + H2O -> L-homocysteine + Ammonium + Pyruvate  (cytosol)
   Genes: U1G_RS05555
   MetaNetX MNXR93712

9. Methionine Synthase, EC 2.1.1.13
   5-Methyltetrahydrofolate + L-homocysteine -> H+ + L-methionine + 5,6,7,8-Tetrahydrofolate  (cytosol)
   Rhea 11175; KEGG R00946; MetaNetX MNXR101481

10. Methionine Adenosyltransferase, EC 2.5.1.6
   ATP + H2O + L-methionine -> S-Adenosyl-L-methionine + phosphate + Diphosphate  (cytosol)
   Genes: U1G_RS16990
   Rhea 21083; KEGG R00177; MetaNetX MNXR101407

11. L-methionine-S-oxide reductase, reversible, EC 1.8.4.13, 1.8.4.14
   L-Methionine Sulfoxide + Reduced thioredoxin <-> H2O + L-methionine + Oxidized thioredoxin  (cytosol)
   Genes: U1G_RS09930 or U1G_RS15240
   MetaNetX MNXR83306

12. cysteine synthase (Thiosulfate), EC 2.5.1.47
   O-Acetyl-L-serine + Reduced thioredoxin + thiosulfate(2-) <-> Acetate + L-cysteine + H+ + Sulfite + Oxidized thioredoxin  (cytosol)
   Genes: U1G_RS10795 or U1G_RS04370
   MetaNetX MNXR82091

13. Cysteine Desulfhydrase, EC 4.4.1.1
   L-cysteine + H2O -> Hydrogen sulfide + Ammonium + Pyruvate  (cytosol)
   Genes: U1G_RS05925 or U1G_RS05555
   MetaNetX MNXR82085

14. cysteine synthase, EC 2.5.1.47
   O-Acetyl-L-serine + Hydrogen sulfide -> Acetate + L-cysteine + H+  (cytosol)
   Genes: 1157037.3.374_8.peg or 1157037.3.448_5.peg
   MetaNetX MNXR30965

15. O-Acetyl-L-homoserine succinate-lyase (adding cysteine), EC 2.5.1.48
   O-Acetyl-L-homoserine + L-cysteine -> Acetate + L-cystathionine + H+  (cytosol)
   Genes: 1157037.3.300.peg
   MetaNetX MNXR79604

16. 5 methyltetrahydropteroyltriglutamate homocysteine S methyltransferase, EC 2.1.1.14
   5 Methyltetrahydropteroyltri L glutamate + L-homocysteine -> L-methionine + Tetrahydropteroyltri L glutamate  (cytosol)
   Genes: 1157037.3.297_18.peg
   MetaNetX MNXR7613

17. homoserine O-trans-acetylase, EC 2.3.1.31
   Acetyl-CoA + L-homoserine <-> O-Acetyl-L-homoserine + CoA  (cytosol)
   Genes: 1157037.3.2652.peg
   MetaNetX MNXR3046

18. Serine acetyltransferase (EC 2.3.1.30)
   Acetyl-CoA + L-serine -> O-Acetyl-L-serine + CoA  (cytosol)
   Genes: 1157037.3.1309_3.peg or 1157037.3.464_1.peg
   MetaNetX MNXR4808

19. L-Serine Ammonia-Lyase Ec:4.3.1.17
   L-serine -> Ammonium + Pyruvate  (cytosol)
   Genes: U1G_RS09285 and U1G_RS09280
   MetaNetX MNXR84190

Genes: U1G_RS05545, U1G_RS16080, U1G_RS05925, U1G_RS05555, 1157037.3.374_8.peg, 1157037.3.448_5.peg, U1G_RS10795, U1G_RS04370, 1157037.3.2652.peg, U1G_RS16990, 1157037.3.300.peg, U1G_RS09930, U1G_RS15240, 1157037.3.297_18.peg, U1G_RS07355, 1157037.3.1309_3.peg, 1157037.3.464_1.peg, U1G_RS05560, U1G_RS09285, U1G_RS09280